# RNA degradation - Corynebacterium sp. ATCC 6931
KEGG pathway coa03018
Organism: Corynebacterium sp. ATCC 6931 (Prokaryotes > Bacteria > Actinomycetota > Corynebacterium)
Projected from a reference pathway through KEGG orthologs, so not all of it need apply to this organism.
Class: Genetic Information Processing > Folding, sorting and degradation

Genes
  pnp (DR71_2038): polyribonucleotide nucleotidyltransferase [K00962; EC 2.7.7.8]
  DR71_1051: CCA tRNA nucleotidyltransferase [K00970; EC 2.7.7.19]
  eno (DR71_519): phosphopyruvate hydratase [K01689; EC 4.2.1.11]
  rho (DR71_1866): transcription termination factor Rho [K03628]
  DR71_777: molecular chaperone DnaK [K04043]
  dnaK (DR71_884): molecular chaperone DnaK [K04043]
  groL (DR71_1507): chaperonin GroL [K04077; EC 5.6.1.7]
  groL (DR71_820): chaperonin GroL [K04077; EC 5.6.1.7]
  DR71_1843: hypothetical protein [K05592; EC 5.6.2.7]
  DR71_1717: ribonuclease, Rne/Rng family domain protein [K08300; EC 3.1.26.12]
  DR71_2047: ribonuclease J [K12574; EC 3.1.-.-]
  ppk2 (DR71_551): polyphosphate kinase 2 [K22468; EC 2.7.4.34]
  ppk2 (DR71_818): polyphosphate kinase 2 [K22468; EC 2.7.4.34]
